One subsystem of blankName (saracardoso/Metabolic_Models), a genome-scale metabolic model of Homo sapiens: 104 reactions and 138 genes.

reaction | equation | compartment | EC | gene rule | PMID
MAR03998 | ADP + H2O => AMP + H+ + Pi | cytosol | 3.6.1.5, 3.6.1.6 | ENTPD2 or ENTPD1 or ENTPD3 or CANT1 or ENTPD5 or ENTPD8 or ENTPD4 or ENTPD6 | 11278936 Closed in the default model.
MAR04000 | ATP => cAMP + PPi | cytosol | 4.6.1.1, 4.6.1.2 | (GUCY1B1 and GUCY1A1) or GUCY2C or ADCY2 or GUCY2F or ADCY7 or ADCY4 or GUCY2D or ADCY3 or ADCY10 or GUCY1A2 or ADCY8 or NPR2 or ADCY9 or ADCY1 or NPR1 or ADCY5 or ADCY6 | 10966920, 15659711
MAR04014 | cAMP + H2O => AMP + H+ | cytosol | 3.1.4.17 | PDE4A or PDE8A or PDE6C or PDE4C or PDE10A or PDE8B or PDE4D or PDE1A or PDE1B or PDE11A or PDE6A or PDE6B or IL18BP or PDE5A or PDE6H or PDE3B or PDE1C or PDE6D or PDE9A or PDE7B or PDE3A or PDE4B or PDE6G or PDE2A or PDE7A | 10441464, 11368177, 14604994, 17324123, 3007144 Closed in the default model.
MAR04002 | 2 ADP <=> AMP + ATP | cytosol | 2.7.4.3 | AK2 or AK6 or AK1 or AK7 or AK3 or AK5 or AK9 or AK4 or AK8 or TAF9 | 16798851, 1969292, 211388, 6182143, 6244157
MAR04004 | 2 ADP => AMP + ATP | mitochondria | 2.7.4.3 | AK2 or AK6 or AK1 or AK7 or AK3 or AK5 or AK9 or AK4 or AK8 or TAF9 | 16798851, 1969292, 211388, 6182143, 6244157 Closed in the default model.
MAR04010 | AMP + H2O => adenosine + Pi | cytosol | 3.1.3.5 | ACP3 or NT5C2 or NT5C1A or NT5C3A or NT5C or NT5E or NT5C3B or RBAK or NT5C1B or NT5M or NT5C1B-RDH14 | 1550832 Closed in the default model.
MAR04012 | adenosine + ATP => ADP + AMP + H+ | cytosol | 2.7.1.20, 2.7.1.74 | ADK or DCK | 132087, 3030413, 6315069
MAR04481 | adenosine + H2O => inosine + NH3 | cytosol | 3.5.4.4 | ADA2 or ADA | 15016824
MAR04574 | inosine + Pi <=> hypoxanthine + ribose-1-phosphate | cytosol | 2.4.2.1 | PNP | 2301, 37803
MAR04418 | IMP + PPi <=> hypoxanthine + PRPP | cytosol | 2.4.2.8 | HPRT1 | 16861950
MAR04519 | H2O + hypoxanthine + NAD+ => H+ + NADH + xanthine | cytosol | 1.17.1.4 | XDH | 2713424, 8248161 Closed in the default model.
MAR04646 | H2O + NAD+ + xanthine => H+ + NADH + urate | cytosol | 1.17.1.4 | XDH | 11246119, 12632927
MAR06602 | H2O2 + urate => alloxan + 2 H+ + urea | cytosol | 1.11.1.7 | PRDX6 or EPX or PXDN or PXDNL or LPO | 10600166 Closed in the default model.
MAR06611 | H2O + O2 + urate <=> 5-hydroxyisourate + H2O2 | cytosol | 1.7.3.3 | - | -
MAR06610 | 5-hydroxyisourate + H2O => allantoin + CO2 | cytosol | - | - | 8248161, 11342423
RE2591C | urate => H+ + urate radical | cytosol | 2.5.1.18 | - | 8325534 Closed in the default model.
MAR06605 | H2O + urate radical => hydroxide + urate | cytosol | - | - | 8325534 Closed in the default model.
MAR06606 | ascorbate + urate radical => monodehydroascorbate + urate | cytosol | - | - | 8325534 Closed in the default model.
MAR06607 | H2O + urate radical => hydroxyl radical + urate | cytosol | - | - | - Closed in the default model.
MAR04649 | H2O + O2 + xanthine => H2O2 + urate | cytosol | 1.17.3.2 | XDH | 16087479, 1643670, 16756494, 18600557, 8343533 Closed in the default model.
MAR04663 | Pi + xanthosine <=> ribose-1-phosphate + xanthine | cytosol | 2.4.2.1 | PNP | 2301, 37803
MAR04651 | guanosine + Pi <=> guanine + ribose-1-phosphate | cytosol | 2.4.2.15, 2.4.2.1 | PNP | 2301, 37803
MAR04452 | GMP + PPi <=> guanine + PRPP | cytosol | 2.4.2.8 | HPRT1 | 15178494, 17081813, 7402756
MAR04518 | guanine + H2O => NH3 + xanthine | cytosol | 3.5.4.3 | GDA | 10348987, 14342518, 16742482, 4821397, 4822729, 950009 Closed in the default model.
MAR04664 | PRPP + xanthine => PPi + xanthosine-5-phosphate | cytosol | 2.4.2.22 | HPRT1 | -
MAR04046 | ATP + glutamine + H2O + xanthosine-5-phosphate => AMP + glutamate + GMP + 2 H+ + PPi | cytosol | 6.3.5.2 | GMPS | 3436958, 6260205, 8089153
MAR04020 | ADP + GDP <=> ATP + GMP | cytosol | 2.7.4.8 | GUK1 | 8663313
MAR04419 | GMP + H+ + NADPH => IMP + NADP+ + NH3 | cytosol | 1.7.1.7 | GMPR2 or GMPR | 12009299, 12669231 Closed in the default model.
MAR04038 | FAICAR <=> H2O + IMP | cytosol | 3.5.4.10 | ATIC | 8567683, 9332377
MAR04040 | H2O + IMP + NAD+ => H+ + NADH + xanthosine-5-phosphate | cytosol | 1.1.1.205 | IMPDH1 or IMPDH2 | 4371273
MAR04453 | ATP + NH3 + xanthosine-5-phosphate => AMP + GMP + H+ + PPi | cytosol | 6.3.4.1 | GMPS | 6260205, 6698284, 7559506, 7706277, 8089153
MAR04449 | GMP + H2O => guanosine + Pi | cytosol | 3.1.3.5 | ACP3 or NT5C2 or NT5C1A or NT5C3A or NT5C or NT5E or NT5C3B or RBAK or NT5C1B or NT5M or NT5C1B-RDH14 | 10899995 Closed in the default model.
MAR04705 | H2O + xanthosine-5-phosphate => Pi + xanthosine | cytosol | 3.1.3.5 | ACP3 or NT5C2 or NT5C1A or NT5C3A or NT5C or NT5E or NT5C3B or RBAK or NT5C1B or NT5M or NT5C1B-RDH14 | 11690631, 17405878, 6284244, 7999131
MAR04042 | aspartate + GTP + IMP => adenylosuccinate + GDP + 2 H+ + Pi | cytosol | 6.3.4.4 | ADSS2 or ADSS1 | 1592113
MAR04412 | AMP + fumarate <=> adenylosuccinate | cytosol | 4.3.2.2 | TNRC6B or ADSL | 1872474
MAR04417 | H2O + IMP => inosine + Pi | cytosol | 3.1.3.5 | ACP3 or NT5C2 or NT5C1A or NT5C3A or NT5C or NT5E or NT5C3B or RBAK or NT5C1B or NT5M or NT5C1B-RDH14 | 11690631, 7999131 Closed in the default model.
Insosine Kinase | ATP + inosine => ADP + H+ + IMP | cytosol | - | - | - Closed in the default model.
MAR04603 | 2-deoxy-D-ribose-1-phosphate + guanine <=> deoxyguanosine + Pi | cytosol | 2.4.2.1, 2.4.2.4 | TYMP or PNP | 2301, 37803
MAR04600 | ATP + deoxyguanosine => ADP + dGMP + H+ | cytosol | 2.7.1.113 | DGUOK | 15748706
MAR04602 | dGMP + H2O => deoxyguanosine + Pi | cytosol | 3.1.3.5 | ACP3 or NT5C2 or NT5C1A or NT5C3A or NT5C or NT5E or NT5C3B or RBAK or NT5C1B or NT5M or NT5C1B-RDH14 | 11690631, 17405878, 6284244, 7999131 Closed in the default model.
MAR05353 | ADP + dGDP <=> ATP + dGMP | cytosol | 2.7.4.8 | GUK1 | 164875, 211390, 3024975, 4307347, 5552394
MAR04085 | AMP + PPi <=> adenine + PRPP | cytosol | 2.4.2.7 | APRT | 6778226, 692402
MAR04695 | 2-deoxy-D-ribose-1-phosphate + adenine <=> deoxyadenosine + Pi | cytosol | 2.4.2.1, 2.4.2.4 | TYMP or PNP | 2301, 37803
MAR04694 | deoxyadenosine + H2O => deoxyinosine + NH3 | cytosol | 3.5.4.4 | ADA2 or ADA | 12381379, 4625871, 9388
MAR04709 | 2-deoxy-D-ribose-1-phosphate + hypoxanthine <=> deoxyinosine + Pi | cytosol | 2.4.2.1, 2.4.2.4 | TYMP or PNP | 2301, 37803
MAR09797 | adenine + H2O => hypoxanthine + NH3 | cytosol | - | - | - Closed in the default model.
MAR04520 | H2O + hypoxanthine + O2 => H2O2 + xanthine | cytosol | 1.17.3.2 | XDH | 11993848, 1643670, 3010873, 8343533 Closed in the default model.
MAR04406 | glutamine + H2O + PRPP => 5-phosphoribosylamine + glutamate + PPi | cytosol | 2.4.2.14 | PPAT | 447621, 8380692
MAR04799 | 5-phosphoribosylamine + ATP + glycine => ADP + GAR + H+ + Pi | cytosol | 6.3.4.13 | GART | 8299947
Adenosine Kinase | adenosine + GTP => AMP + GDP + H+ | cytosol | - | - | 16816105, 17403938 Closed in the default model.
Adenosine Kinase | adenosine + dGTP => AMP + dGDP + H+ | cytosol | - | - | 16816105, 17403938 Closed in the default model.
MAR04573 | dGDP + H+ + PEP => dGTP + pyruvate | cytosol | 2.7.1.40 | PKM or PKLR | 1009117, 7154942 Closed in the default model.
MAR04570 | ADP + dGTP => ATP + dGDP | cytosol | 2.7.4.6 | NME1-NME2 or NME3 or NME4 or NME5 or NME7 or NME6 or NME1 or NME2 | 11768308, 2546816, 2832402 Closed in the default model.
MAR04081 | AMP + H2O => adenosine + Pi | extracellular | 3.1.3.5 | ACP3 or NT5C2 or NT5C1A or NT5C3A or NT5C or NT5E or NT5C3B or RBAK or NT5C1B or NT5M or NT5C1B-RDH14 | 1550832 Closed in the default model.
MAR04482 | adenosine + H2O => inosine + NH3 | extracellular | 3.5.4.4 | ADA2 or ADA | 15016824
MAR04082 | AMP + H2O => adenosine + Pi | mitochondria | 3.1.3.5 | ACP3 or NT5C2 or NT5C1A or NT5C3A or NT5C or NT5E or NT5C3B or RBAK or NT5C1B or NT5M or NT5C1B-RDH14 | 1550832 Closed in the default model.
MAR04022 | GTP => cGMP + PPi | cytosol | 4.6.1.1, 4.6.1.2 | (GUCY1B1 and GUCY1A1) or GUCY2C or ADCY2 or GUCY2F or ADCY7 or ADCY4 or GUCY2D or ADCY3 or ADCY10 or GUCY1A2 or ADCY8 or NPR2 or ADCY9 or ADCY1 or NPR1 or ADCY5 or ADCY6 | 11952099
MAR04048 | cGMP + H2O => GMP + H+ | cytosol | 3.1.4.17, 3.1.4.35 | PDE4A or PDE8A or PDE6C or PDE4C or PDE10A or PDE8B or PDE4D or PDE1A or PDE1B or PDE11A or PDE6A or PDE6B or IL18BP or PDE5A or PDE6H or PDE3B or PDE1C or PDE6D or PDE9A or PDE7B or PDE3A or PDE4B or PDE6G or PDE2A or PDE7A | 14604994 Closed in the default model.
MAR04080 | AMP + H2O => IMP + NH3 | cytosol | 3.5.4.17, 3.5.4.6 | AMPD2 or AMPD1 or AMPD3 | 12482028, 7034783 Closed in the default model.
MAR04086 | AMP + PPi <=> adenine + PRPP | extracellular | 2.4.2.7 | APRT | 6778226, 692402
MAR04134 | GDP + H2O => GMP + H+ + Pi | extracellular | 3.6.1.5, 3.6.1.6, 3.6.1.42 | ENTPD2 or ENTPD1 or ENTPD3 or CANT1 or ENTPD5 or ENTPD8 or ENTPD4 or ENTPD6 | 8529670
MAR04450 | GMP + H2O => guanosine + Pi | extracellular | 3.1.3.5 | ACP3 or NT5C2 or NT5C1A or NT5C3A or NT5C or NT5E or NT5C3B or RBAK or NT5C1B or NT5M or NT5C1B-RDH14 | 10899995
MAR04135 | ADP + GDP <=> ATP + GMP | mitochondria | 2.7.4.8 | GUK1 | 8663313
MAR04451 | ADP + GMP + H+ => ATP + guanosine | mitochondria | 2.7.1.73 | - | -
MAR04168 | GTP + H2O => GMP + H+ + PPi | cytosol | 3.6.1.19, 3.6.1.8 | ITPA | 11278832, 4310599
MAR04171 | GDP + H+ + PEP => GTP + pyruvate | cytosol | 2.7.1.40 | PKM or PKLR | 1009117, 7154942 Closed in the default model.
MAR04290 | H2O + ITP => H+ + IDP + Pi | extracellular | 3.6.1.5 | ENTPD1 or ENTPD3 or ENTPD8 | 15652174, 16752921, 17095758 Closed in the default model.
MAR04486 | glucose + ITP => glucose-6-phosphate + H+ + IDP | cytosol | 2.7.1.1 | HKDC1 or HK1 or HK2 or HK3 | 16906315, 7061426, 7150652, 8717435 Closed in the default model.
MAR04488 | fructose + ITP => fructose-6-phosphate + H+ + IDP | cytosol | 2.7.1.1 | HKDC1 or HK1 or HK2 or HK3 | 16906315, 7061426, 7150652, 8717435 Closed in the default model.
MAR04492 | ITP + mannose => H+ + IDP + mannose-6-phosphate | cytosol | 2.7.1.1 | HKDC1 or HK1 or HK2 or HK3 | 16906315, 7061426, 7150652, 8717435 Closed in the default model.
MAR04495 | glucosamine + ITP => glucosamine-6-phosphate + H+ + IDP | cytosol | 2.7.1.1 | HKDC1 or HK1 or HK2 or HK3 | 16906315, 7061426, 7150652, 8717435 Closed in the default model.
MAR04611 | ATP + thioredoxin => dATP + H2O + oxidized thioredoxin | cytosol | 1.17.4.1 | (RRM2B and TXN2 and RRM1 and RRM2) or (RRM2B and TXN and RRM1 and RRM2) | 6121703, 8074691
MAR04487 | dATP + glucose => dADP + glucose-6-phosphate + H+ | cytosol | 2.7.1.1 | HKDC1 or HK1 or HK2 or HK3 | 16906315, 7061426, 7150652, 8717435 Closed in the default model.
MAR04421 | dADP + H+ + PEP => dATP + pyruvate | cytosol | 2.7.1.40 | PKM or PKLR | 1009117, 7154942 Closed in the default model.
MAR04489 | dATP + fructose => dADP + fructose-6-phosphate + H+ | cytosol | 2.7.1.1 | HKDC1 or HK1 or HK2 or HK3 | 16906315, 7061426, 7150652, 8717435 Closed in the default model.
MAR04480 | ADP + dADP => ATP + dAMP | cytosol | 2.7.4.11, 2.7.4.3 | AK2 or ACADVL or AK6 or ACOX3 or AK1 or ACADM or AK7 or AK3 or ACAD8 or AK5 or AK9 or AK4 or AK8 or ACAD9 | 11768308 Closed in the default model.
MAR04632 | dAMP + H2O => deoxyadenosine + Pi | cytosol | 3.1.3.5 | ACP3 or NT5C2 or NT5C1A or NT5C3A or NT5C or NT5E or NT5C3B or RBAK or NT5C1B or NT5M or NT5C1B-RDH14 | 11690631, 17405878, 6284244, 7999131 Closed in the default model.
MAR04493 | dATP + mannose => dADP + H+ + mannose-6-phosphate | cytosol | 2.7.1.1 | HKDC1 or HK1 or HK2 or HK3 | 16906315, 7061426, 7150652, 8717435 Closed in the default model.
MAR04496 | dATP + glucosamine => dADP + glucosamine-6-phosphate + H+ | cytosol | 2.7.1.1 | HKDC1 or HK1 or HK2 or HK3 | 16906315, 7061426, 7150652, 8717435
MAR04044 | ADP + dATP => ATP + dADP | cytosol | 2.7.4.6 | NME1-NME2 or NME3 or NME4 or NME5 or NME7 or NME6 or NME1 or NME2 | 11768308 Closed in the default model.
MAR04612 | ADP + thioredoxin => dADP + H2O + oxidized thioredoxin | cytosol | 1.17.4.1 | (RRM2B and TXN2 and RRM1 and RRM2) or (RRM2B and TXN and RRM1 and RRM2) | 6121703, 8074691
MAR04614 | GTP + thioredoxin => dGTP + H2O + oxidized thioredoxin | cytosol | 1.17.4.1 | (RRM2B and TXN2 and RRM1 and RRM2) or (RRM2B and TXN and RRM1 and RRM2) | 6121703, 8074691
MAR04615 | GDP + thioredoxin => dGDP + H2O + oxidized thioredoxin | cytosol | 1.17.4.1 | (RRM2B and TXN2 and RRM1 and RRM2) or (RRM2B and TXN and RRM1 and RRM2) | 6121703, 8074691
MAR04617 | CTP + thioredoxin => dCTP + H2O + oxidized thioredoxin | cytosol | 1.17.4.1 | (RRM2B and TXN2 and RRM1 and RRM2) or (RRM2B and TXN and RRM1 and RRM2) | 6121703, 8074691
MAR04618 | thioredoxin + UTP => dUTP + H2O + oxidized thioredoxin | cytosol | 1.17.4.1 | (RRM2B and TXN2 and RRM1 and RRM2) or (RRM2B and TXN and RRM1 and RRM2) | 6121703, 8074691
MAR04619 | CDP + thioredoxin => dCDP + H2O + oxidized thioredoxin | cytosol | 1.17.4.1 | (RRM2B and TXN2 and RRM1 and RRM2) or (RRM2B and TXN and RRM1 and RRM2) | 6121703, 8074691
MAR04621 | thioredoxin + UDP => dUDP + H2O + oxidized thioredoxin | cytosol | 1.17.4.1 | (RRM2B and TXN2 and RRM1 and RRM2) or (RRM2B and TXN and RRM1 and RRM2) | 6121703, 8074691
MAR04804 | 5-phosphoribosyl-4-carboxy-5-aminoimidazole + H+ <=> AIR + CO2 | cytosol | 4.1.1.21 | PAICS | 4772278
MAR04808 | ATP + glutamine + H2O + N-formyl-GAR => 5-phosphoribosylformylglycinamidine + ADP + glutamate + H+ + Pi | cytosol | 6.3.5.3 | PFAS | 6722784
MAR04802 | 5-phosphoribosylformylglycinamidine + ATP => ADP + AIR + 2 H+ + Pi | cytosol | 6.3.3.1 | GART | 4084560
MAR04810 | 5-phosphoribosyl-4-carboxy-5-aminoimidazole + aspartate + ATP => ADP + H+ + Pi + SAICAR | cytosol | 6.3.2.6 | PAICS | 17224163
MAR04812 | AICAR + fumarate <=> SAICAR | cytosol | 4.3.2.2 | TNRC6B or ADSL | 1872474
MAR04814 | 10-formyl-THF + AICAR <=> FAICAR + THF | cytosol | 2.1.2.3 | ATIC | 11381136
MAR05301 | GTP + uridine => GDP + H+ + UMP | cytosol | 2.7.1.48 | UCK1 or UCK2 or UCKL1 | - Closed in the default model.
MAR06603 | H2O2 + urate => alloxan + 2 H+ + urea | extracellular | 1.11.1.7 | PRDX6 or EPX or PXDN or PXDNL or LPO | 10600166 Closed in the default model.
MAR07144 | ADP-ribose + H2O => AMP + 2 H+ + ribose-5-phosphate | cytosol | 3.6.1.13, 3.6.1.53 | TRPM2 or NUDT5 or ADPRM or NUDT9 | - Closed in the default model.
MAR08755 | H2O + hypoxanthine + O2 => H2O2 + xanthine | peroxisome | 1.17.3.2 | XDH | - Closed in the default model.
MAR04648 | H2O + NAD+ + xanthine => H+ + NADH + urate | peroxisome | 1.17.1.4 | XDH | 11246119, 12632927 Closed in the default model.
MAR04650 | H2O + O2 + xanthine => H2O2 + urate | peroxisome | 1.17.3.2 | XDH | 16087479, 1643670, 16756494, 18600557, 8343533 Closed in the default model.
MAR04016 | ADP + GTP => ATP + GDP | cytosol | 2.7.4.6 | NME1-NME2 or NME3 or NME4 or NME5 or NME7 or NME6 or NME1 or NME2 | 11768308 Closed in the default model.
MAR04018 | ADP + GTP => ATP + GDP | mitochondria | 2.7.4.6 | NME1-NME2 or NME3 or NME4 or NME5 or NME7 or NME6 or NME1 or NME2 | 11768308 Closed in the default model.
MAR04291 | ADP + ITP => ATP + IDP | cytosol | 2.7.4.6 | NME1-NME2 or NME3 or NME4 or NME5 or NME7 or NME6 or NME1 or NME2 | 11768308 Closed in the default model.
MAR04420 | ADP + dATP => ATP + dADP | mitochondria | 2.7.4.6 | NME1-NME2 or NME3 or NME4 or NME5 or NME7 or NME6 or NME1 or NME2 | 11768308
MAR04572 | ADP + dGTP => ATP + dGDP | mitochondria | 2.7.4.6 | NME1-NME2 or NME3 or NME4 or NME5 or NME7 or NME6 or NME1 or NME2 | 11768308, 2546816, 2832402

Genes: ENTPD2, ENTPD1, ENTPD3, CANT1, ENTPD5, ENTPD8, ENTPD4, ENTPD6, GUCY1B1, GUCY1A1, GUCY2C, ADCY2, GUCY2F, ADCY7, ADCY4, GUCY2D, ADCY3, ADCY10, GUCY1A2, ADCY8, NPR2, ADCY9, ADCY1, NPR1, ADCY5, ADCY6, AK2, AK6, AK1, AK7, AK3, AK5, AK9, AK4, AK8, TAF9, ACP3, NT5C2, NT5C1A, NT5C3A, NT5C, NT5E, NT5C3B, RBAK, NT5C1B, NT5M, NT5C1B-RDH14, ADK, DCK, PDE4A, PDE8A, PDE6C, PDE4C, PDE10A, PDE8B, PDE4D, PDE1A, PDE1B, PDE11A, PDE6A, PDE6B, IL18BP, PDE5A, PDE6H, PDE3B, PDE1C, PDE6D, PDE9A, PDE7B, PDE3A, PDE4B, PDE6G, PDE2A, PDE7A, GUK1, ATIC, IMPDH1, IMPDH2, ADSS2, ADSS1, GMPS, AMPD2, AMPD1, AMPD3, APRT, ITPA, PKM, PKLR, PPAT, TNRC6B, ADSL, HPRT1, GMPR2, GMPR, ACADVL, ACOX3, ACADM, ACAD8, ACAD9, ADA2, ADA, HKDC1, HK1, HK2, HK3, GDA, XDH, PNP, DGUOK, TYMP, RRM2B, TXN2, RRM1, RRM2, TXN, GART, PAICS, PFAS, UCK1, UCK2, UCKL1, PRDX6, EPX, PXDN, PXDNL, LPO, TRPM2, NUDT5, ADPRM, NUDT9, NME1-NME2, NME3, NME4, NME5, NME7, NME6, NME1, NME2

Subsystem: Purine metabolism